One subsystem of Pseudomonas_SEED_model (gregmedlock/psy_recon), a genome-scale metabolic model of an organism or community that the file does not name: 38 reactions and 38 genes.
The model file names no subsystems; reactions are grouped by the subsystem or pathway that their identifiers have in BiGG, VMH, KEGG or MetaCyc, so a group may be only a fragment of its pathway.

1. ATP:CMP phosphotransferase, EC 2.7.4.14, 2.7.4.25
   ATP + CMP + H+ <-> ADP + CDP  (cytosol_0)
   Genes: PSPTO_1749

2. 2'-Deoxycytidine diphosphate:oxidized-thioredoxin 2'-oxidoreductase, EC 1.17.4.1
   CDP + trdrd -> H2O + dCDP + trdox  (cytosol_0)
   Genes: PSPTO_1661 or PSPTO_1671

3. ATP dCDP phosphotransferase, EC 2.7.4.6
   ATP + dCDP <-> ADP + dCTP  (cytosol_0)
   Genes: PSPTO_1430

4. dCTP aminohydrolase, EC 3.5.4.13
   H2O + H+ + dCTP -> NH3 + dUTP  (cytosol_0)
   Genes: PSPTO_4144

5. ATP dUDP phosphotransferase, EC 2.7.4.6
   ATP + dUDP <-> ADP + dUTP  (cytosol_0)
   Genes: PSPTO_1430

6. dUTP nucleotidohydrolase, EC 3.6.1.19, 3.6.1.23
   H2O + dUTP -> PPi + 2 H+ + dUMP  (cytosol_0)
   Genes: PSPTO_0084 or PSPTO_3141

7. ATP dUMP phosphotransferase, EC 2.7.4.4, 2.7.4.9
   ATP + H+ + dUMP <-> ADP + dUDP  (cytosol_0)
   Genes: PSPTO_0075

8. 2 Deoxyuridine 5 monophosphate phosphohydrolase, EC 3.1.3.5
   H2O + dUMP -> Phosphate + Deoxyuridine  (cytosol_0)
   Genes: PSPTO_2277 or PSPTO_3043

9. 5,10-Methylenetetrahydrofolate:dUMP C-methyltransferase, EC 2.1.1.45
   5-10-Methylenetetrahydrofolate + dUMP -> dTMP + Dihydrofolate  (cytosol_0)
   Genes: PSPTO_5282

10. Thymidylate 5'-phosphohydrolase, EC 3.1.3.35, 3.1.3.5
   H2O + dTMP -> Phosphate + Thymidine  (cytosol_0)
   Genes: PSPTO_2277 or PSPTO_3043

11. thymidine phosphate deoxy alpha D ribosyltransferase, EC 2.4.2.2, 2.4.2.4
   Phosphate + Thymidine <-> Thymine + deoxyribose-1-phosphate  (cytosol_0)
   Genes: PSPTO_0949

12. ATP:dTMP phosphotransferase, EC 2.7.4.12, 2.7.4.13, 2.7.4.9
   ATP + H+ + dTMP <-> ADP + dTDP  (cytosol_0)
   Genes: PSPTO_3827

13. ATP dTDP phosphotransferase, EC 2.7.4.6
   ATP + dTDP <-> ADP + TTP  (cytosol_0)
   Genes: PSPTO_1430

14. ATP dCMP phosphotransferase, EC 2.7.4.14, 2.7.4.25
   ATP + H+ + dCMP <-> ADP + dCDP  (cytosol_0)
   Genes: PSPTO_1749

15. NADPH oxidized thioredoxin oxidoreductase, EC 1.6.4.5, 1.8.1.9
   NADPH + H+ + trdox <-> NADP + trdrd  (cytosol_0)
   Genes: PSPTO_1178 or PSPTO_3906

16. 2 Deoxyuridine 5 diphosphate oxidized thioredoxin 2 oxidoreductase, EC 1.17.4.1
   UDP + trdrd -> H2O + dUDP + trdox  (cytosol_0)
   Genes: PSPTO_1661 or PSPTO_1671

17. ATP CDP phosphotransferase, EC 2.7.4.6
   ATP + CDP <-> ADP + CTP  (cytosol_0)
   Genes: PSPTO_1430

18. UTP:ammonia ligase(ADP-forming), EC 6.3.4.2
   ATP + NH3 + UTP <-> ADP + Phosphate + CTP + 2 H+  (cytosol_0)
   Genes: PSPTO_1552 or PSPTO_4155

19. CTP aminohydrolase, EC 3.5.4.13
   H2O + CTP + H+ -> NH3 + UTP  (cytosol_0)
   Genes: PSPTO_4144

20. UTP L glutamine amido ligase ADP forming, EC 6.3.4.2
   H2O + ATP + L-Glutamine + UTP -> ADP + Phosphate + L-Glutamate + CTP + 2 H+  (cytosol_0)
   Genes: PSPTO_1552 or PSPTO_4155

21. ATP UDP phosphotransferase, EC 2.7.4.6
   ATP + UDP <-> ADP + UTP  (cytosol_0)
   Genes: PSPTO_1430

22. 2'-Deoxycytidine 5'-monophosphate phosphohydrolase, EC 3.1.3.-, 3.1.3.5
   H2O + dCMP -> Phosphate + Deoxycytidine  (cytosol_0)
   Genes: PSPTO_3043 or PSPTO_2277

23. Deoxycytidine aminohydrolase, EC 3.5.4.14, 3.5.4.5
   H2O + H+ + Deoxycytidine -> NH3 + Deoxyuridine  (cytosol_0)
   Genes: PSPTO_3733 or PSPTO_2453

24. Cytosine aminohydrolase, EC 3.5.4.1
   H2O + H+ + Cytosine -> NH3 + Uracil  (cytosol_0)
   Genes: PSPTO_1602

25. uracil hydro lyase adding D ribose 5 phosphatepseudouridine 5 phosphate forming, EC 3.2.-.-, 4.2.1.70
   Uracil + ribose-5-phosphate -> H2O + Pseudouridine 5'-phosphate  (cytosol_0)
   Genes: PSPTO_4247 and PSPTO_3840 and unknown gene and PSPTO_0827 and PSPTO_1815 and PSPTO_4794

26. UMP diphosphate phospho alpha D ribosyltransferase, EC 2.4.2.9
   Uracil + PRPP -> PPi + H+ + UMP  (cytosol_0)
   Genes: PSPTO_1130 and PSPTO_5039

27. Uridine 5'-monophosphate phosphohydrolase, EC 3.1.3.5
   H2O + UMP -> Phosphate + Uridine  (cytosol_0)
   Genes: PSPTO_2277 or PSPTO_3043

28. ATP UMP phosphotransferase, EC 2.7.4.14, 2.7.4.22, 2.7.4.4
   ATP + H+ + UMP <-> ADP + UDP  (cytosol_0)
   Genes: PSPTO_1509 or PSPTO_0075

29. Orotidine 5 phosphate diphosphate phospho alpha D ribosyl transferase, EC 2.4.2.10
   PRPP + Orotate -> PPi + H+ + Orotidylic acid  (cytosol_0)
   Genes: PSPTO_0080 or PSPTO_3811

30. orotidine 5 phosphate carboxy lyase UMP forming, EC 4.1.1.23
   H+ + Orotidylic acid -> CO2 + UMP  (cytosol_0)
   Genes: PSPTO_2028

31. (S)-Dihydroorotate amidohydrolase, EC 3.5.2.3
   H2O + S-Dihydroorotate <-> H+ + N-Carbamoyl-L-aspartate  (cytosol_0)
   Genes: (PSPTO_4157 or PSPTO_5041) or PSPTO_5277

32. Cytidine-5'-monophosphate phosphohydrolase, EC 3.1.3.5, 3.1.3.91
   H2O + CMP -> Phosphate + Cytidine  (cytosol_0)
   Genes: PSPTO_2277 or PSPTO_3043

33. ITP:cytidine 5'-phosphotransferase, EC 2.7.1.48
   ITP + Cytidine <-> CMP + H+ + IDP  (cytosol_0)
   Genes: PSPTO_1749

34. Cytidine aminohydrolase, EC 3.5.4.5
   H2O + H+ + Cytidine -> NH3 + Uridine  (cytosol_0)
   Genes: PSPTO_3733 or PSPTO_2453

35. 5-Methylcytosine aminohydrolase, EC 3.5.4.1
   H2O + H+ + 5-Methylcytosine -> NH3 + Thymine  (cytosol_0)
   Genes: PSPTO_1602

36. P1 P4 bis5 uridyl tetraphosphate uridylohydrolase, EC 3.6.1.17
   H2O + UppppU -> UTP + H+ + UMP  (cytosol_0)
   Genes: PSPTO_0600

37. hydrogen carbonate L glutamine amido ligase ADP forming carbamate phosphorylating, EC 6.3.5.5
   H2O + 2 ATP + L-Glutamine + H2CO3 -> 2 ADP + Phosphate + L-Glutamate + 2 H+ + Carbamoylphosphate  (cytosol_0)
   Genes: PSPTO_4501 and PSPTO_4502

38. Carbamoyl-phosphate:L-aspartate carbamoyltransferase, EC 2.1.3.2
   L-Aspartate + Carbamoylphosphate -> Phosphate + H+ + N-Carbamoyl-L-aspartate  (cytosol_0)
   Genes: PSPTO_5040

Genes: PSPTO_1749, PSPTO_1430, PSPTO_3043, PSPTO_2277, PSPTO_2028, PSPTO_1602, PSPTO_0080, PSPTO_3811, PSPTO_4157, PSPTO_5041, PSPTO_5277, PSPTO_0949, PSPTO_4247, PSPTO_3840, PSPTO_0827, PSPTO_1815, PSPTO_4794, PSPTO_1130, PSPTO_5039, PSPTO_1552, PSPTO_4155, PSPTO_5040, PSPTO_0600, PSPTO_4144, PSPTO_4501, PSPTO_4502, PSPTO_0075, PSPTO_3733, PSPTO_2453, PSPTO_1661, PSPTO_1671, PSPTO_1509, PSPTO_0084, PSPTO_3141, PSPTO_3827, PSPTO_1178, PSPTO_3906, PSPTO_5282

Subsystem: Pyrimidine metabolism